Pathway: Benzoate degradation - Listeria monocytogenes 08-5923 (serotype 1/2a)
KEGG pathway lmy00362
Organism: Listeria monocytogenes 08-5923 (serotype 1/2a) (Prokaryotes > Bacteria > Bacilli > Listeria)
Genes are placed on KEGG's reference pathway by orthology. The organism may not use every step.
Class: Metabolism > Xenobiotics biodegradation and metabolism

[Reactions]
- Catechol => 2-Hydroxymuconate semialdehyde. Catechol + Oxygen <=> 2-Hydroxymuconate semialdehyde (R00816, EC 1.13.11.2). Catalysed by catechol 2,3-dioxygenase: LM5923_0676.
- 2-Hydroxymuconate <=> gamma-Oxalocrotonate (R03966, EC 5.3.2.6). Catalysed by 4-oxalocrotonate tautomerase: LM5923_2708.
- Acetoacetyl-CoA => Acetyl-CoA. 2 Acetyl-CoA <=> CoA + Acetoacetyl-CoA (R00238, EC 2.3.1.9). Catalysed by acetyl-CoA C-acetyltransferase: LM5923_1507.
- 3-Sulfocatechol => 2-Hydroxymuconate. 3-Sulfocatechol + Oxygen + H2O <=> 2-Hydroxymuconate + Sulfite (R07795, EC 1.13.11.2). Catalysed by catechol 2,3-dioxygenase: LM5923_0676.
